gapseq_com (YunliEricHsieh/IMIC): folate transformations I
Organism: an organism or community that the file does not name
15 reactions and 14 genes.
The model file names no subsystems; reactions are grouped by the subsystem or pathway that their identifiers have in BiGG, VMH, KEGG or MetaCyc, so a group may be only a fragment of its pathway.

1. 5-Formyltetrahydrofolate cyclo-ligase (ADP-forming) (MNXR153621_c8)
   5-Formyltetrahydrofolate-c0 + ATP-c0 -> ADP-c0 + 5-10-Methenyltetrahydrofolate-c0 + Phosphate-c0  (c 8)
   Genes: HLX50_06775 or HLX50_22930

2. 5,10-Methenyltetrahydrofolate 5-hydrolase (decyclizing) (MNXR188454_c8)
   5-10-Methenyltetrahydrofolate-c0 + H2O-c0 -> H+-c0 + 10-Formyltetrahydrofolate-c0  (c 8)
   Genes: HLX50_00875

3. 10-Formyltetrahydrofolate amidohydrolase (MNXR191095_c8)
   10-Formyltetrahydrofolate-c0 + H2O-c0 -> H+-c0 + Tetrahydrofolate-c0 + Formate-c0  (c 8)
   Genes: HLX50_04860

4. Formate:tetrahydrofolate ligase (ADP-forming) (MNXR191099_c8)
   Tetrahydrofolate-c0 + ATP-c0 + Formate-c0 -> 10-Formyltetrahydrofolate-c0 + ADP-c0 + Phosphate-c0  (c 8)
   Genes: HLX50_04240

5. 5,10-Methenyltetrahydrofolate 5-hydrolase (decyclizing) (MNXR188454_c8_r)
   H+-c0 + 10-Formyltetrahydrofolate-c0 -> 5-10-Methenyltetrahydrofolate-c0 + H2O-c0  (c 8)
   Genes: HLX50_21900

6. 5,10-methylenetetrahydrofolate:NADP+ oxidoreductase (MNXR188456_c8_r)
   5-10-Methenyltetrahydrofolate-c0 + NADPH-c0 -> 5-10-Methylenetetrahydrofolate-c0 + NADP-c0  (c 8)
   Genes: HLX50_21005

7. 5,10-Methylenetetrahydrofolate:glycine hydroxymethyltransferase (MNXR188117_c8)
   5-10-Methylenetetrahydrofolate-c0 + Glycine-c0 + H2O-c0 -> Tetrahydrofolate-c0 + L-Serine-c0  (c 8)
   Genes: HLX50_22930

8. 5,10-Methylenetetrahydrofolate:glycine hydroxymethyltransferase (MNXR188117_c8_r)
   Tetrahydrofolate-c0 + L-Serine-c0 -> 5-10-Methylenetetrahydrofolate-c0 + Glycine-c0 + H2O-c0  (c 8)
   Genes: HLX50_20750

9. 5,10-methylenetetrahydrofolate:NADP+ oxidoreductase (MNXR188456_c8)
   5-10-Methylenetetrahydrofolate-c0 + NADP-c0 -> 5-10-Methenyltetrahydrofolate-c0 + NADPH-c0  (c 8)
   Genes: HLX50_04835

10. 5-methyltetrahydrofolate:NADP+ oxidoreductase (MNXR145718_c8)
   H+-c0 + 5-10-Methylenetetrahydrofolate-c0 + NADPH-c0 -> 5-Methyltetrahydrofolate-c0 + NADP-c0  (c 8)
   Genes: HLX50_08040

11. 5-Methyltetrahydrofolate:L-homocysteine S-methyltransferase (MNXR145582_c8)
   5-Methyltetrahydrofolate-c0 + Homocysteine-c0 -> Tetrahydrofolate-c0 + L-Methionine-c0  (c 8)
   Genes: HLX50_10425

12. 5-methyltetrahydrofolate:NAD+ oxidoreductase (MNXR145716_c8)
   H+-c0 + NADH-c0 + 5-10-Methylenetetrahydrofolate-c0 -> 5-Methyltetrahydrofolate-c0 + NAD-c0  (c 8)
   Genes: HLX50_07905

13. 5,10-methylenetetrahydromethanopterin:glycine hydroxymethyltransferase (MNXR112540_c8)
   H4MPT-c0 + L-Serine-c0 -> 5,10-Methylenetetrahydromethanopterin-c0 + Glycine-c0 + H2O-c0  (c 8)
   Genes: HLX50_20120

14. 5-methyltetrahydropteroyltri-L-glutamate:L-selenohomocysteine Se-methyltransferase (MNXR112794_c8)
   Selenohomocysteine-c0 + 5-Methyltetrahydropteroyltri-L-glutamate-c0 -> Tetrahydropteroyltri-L-glutamate-c0 + Selenomethionine-c0  (c 8)
   Genes: HLX50_22555

15. 5-methyltetrahydropteroyltri-L-glutamate:L-selenohomocysteine Se-methyltransferase (MNXR112794_c8_r)
   Tetrahydropteroyltri-L-glutamate-c0 + Selenomethionine-c0 -> Selenohomocysteine-c0 + 5-Methyltetrahydropteroyltri-L-glutamate-c0  (c 8)